One subsystem of M_xanthus_model_V5 (BondonMickael/M_xanthus-E_coli-Predation), a genome-scale metabolic model of an organism or community that the file does not name: 10 reactions and 8 genes.
The model file names no subsystems; reactions are grouped by the subsystem or pathway that their identifiers have in BiGG, VMH, KEGG or MetaCyc, so a group may be only a fragment of its pathway.

1. (R)-Mevalonate:NADP+ oxidoreductase (CoA acylating), EC 1.1.1.34
   2 H+ + HMG-CoA + 2 NADPH → CoA + Mevalonic acid + 2 NADP  (cytosol)
   Genes: MXAN_5020

2. ATP:(R)-mevalonate 5-phosphotransferase, EC 2.7.1.36
   ATP + Mevalonic acid → 5-phosphomevalonate + ADP + H+  (cytosol)
   Genes: MXAN_5019

3. ATP:(R)-5-phosphomevalonate phosphotransferase, EC 2.7.4.2
   5-phosphomevalonate + ATP + H+ → 5-diphosphomevalonate + ADP  (cytosol)
   Genes: MXAN_5017

4. ATP:(R)-5-diphosphomevalonate carboxy-lyase (adding ATP; isopentenyl-diphosphate-forming) [c], EC 4.1.1.33
   5-diphosphomevalonate + ATP → ADP + CO2 + Isopentenyldiphosphate + Phosphate  (cytosol)
   Genes: MXAN_5018

5. trans,trans-Farnesyl-diphosphate:isopentenyl-diphosphate farnesyltranstransferase [c], EC 2.5.1.29
   Farnesyldiphosphate + Isopentenyldiphosphate → Geranylgeranyl diphosphate + H+ + PPi  (cytosol)
   Genes: MXAN_0894 and MXAN_4644

6. Isopentenyl-diphosphate delta3-delta2-isomerase, EC 5.3.3.2
   Isopentenyldiphosphate ⇌ DMAPP  (cytosol)
   Genes: MXAN_5021

7. Dimethylallyl-diphosphate:isopentenyl-diphosphate, EC 2.5.1.1
   DMAPP + Isopentenyldiphosphate → Geranyldiphosphate + H+ + PPi  (cytosol)

8. Geranyl-diphosphate:isopentenyl-diphosphate geranyltrans-transferase, EC 2.5.1.10
   Geranyldiphosphate + Isopentenyldiphosphate → Farnesyldiphosphate + H+ + PPi  (cytosol)
   Genes: MXAN_4644

9. (2E,6E)-farnesyl-diphosphate:isopentenyl-diphosphate farnesyltranstransferase (adding 5 isopentenyl units) [c], EC 2.5.1.90
   Farnesyldiphosphate + 5 Isopentenyldiphosphate → 5 H+ + Farnesylfarnesylgeraniol + 5 PPi  (cytosol)
   Genes: MXAN_3678

10. PPTT, EC 2.5.1.-, 2.5.1.33
   Isopentenyldiphosphate + pendp → H+ + all-trans-Hexaprenyl diphosphate + PPi  (cytosol)
   Genes: MXAN_3678

Subsystem: Terpenoid backbone biosynthesis